Pathway: Biosynthesis of amino acids - Buchnera aphidicola (Cinara tujafilina)
KEGG pathway baj01230
Organism: Buchnera aphidicola (Cinara tujafilina) (Prokaryotes > Bacteria > Enterobacteria > Buchnera)
Genes are placed on KEGG's reference pathway by orthology. The organism may not use every step.
Only part of this genome's gene assignments is listed here.
Class: Pathway map

This map presents a modular architecture of the biosynthesis pathways of twenty amino acids, which may be viewed as consisting of the core part and its extensions. The core part is the KEGG module for conversion of three-carbon compounds from glyceraldehyde-3P to pyruvate, together with the pathways around serine and glycine. This KEGG module is the most conserved one in the KEGG MODULE database and is found in almost all the completely sequenced genomes. The extensions are the pathways containing the reaction modules RM001, RM033, RM032, and RM002 for biosynthesis of branched-chain amino acids (left) and basic amino acids (bottom), and the pathways for biosynthesis of histidine and aromatic amino acids (top right). It is interesting to note that the so-called essential amino acids that cannot be synthesized in human and other organisms generally appear in these extensions. Furthermore, the bottom extension of basic amino acids appears to be most divergent containing multiple pathways for lysine biosynthesis and multiple gene sets for arginine biosynthesis.

## Histidine biosynthesis, PRPP => histidine (module M00026, complete in this genome)
(1) 5-Phospho-alpha-D-ribose 1-diphosphate => 1-(5-Phospho-D-ribosyl)-ATP. 1-(5-Phospho-D-ribosyl)-ATP + Diphosphate <=> ATP + 5-Phospho-alpha-D-ribose 1-diphosphate (R01071, EC 2.4.2.17). Catalysed by ATP phosphoribosyltransferase: hisG (BCTU_064).
(2) 1-(5-Phospho-D-ribosyl)-ATP => Phosphoribosyl-AMP. 1-(5-Phospho-D-ribosyl)-ATP + H2O <=> Phosphoribosyl-AMP + Diphosphate (R04035, EC 3.6.1.31). Catalysed by phosphoribosyl-AMP cyclohydrolase / phosphoribosyl-ATP pyrophosphohydrolase: hisI (BCTU_071).
(3) Phosphoribosyl-AMP => 5-(5-Phospho-D-ribosylaminoformimino)-1-(5-phosphoribosyl)-imidazole-4-carboxamide. Phosphoribosyl-AMP + H2O <=> 5-(5-Phospho-D-ribosylaminoformimino)-1-(5-phosphoribosyl)-imidazole-4-carboxamide (R04037, EC 3.5.4.19). Catalysed by phosphoribosyl-AMP cyclohydrolase / phosphoribosyl-ATP pyrophosphohydrolase: hisI.
(4) 5-(5-Phospho-D-ribosylaminoformimino)-1-(5-phosphoribosyl)-imidazole-4-carboxamide <=> N-(5'-Phospho-D-1'-ribulosylformimino)-5-amino-1-(5''-phospho-D-ribosyl)-4-imidazolecarboxamide (R04640, EC 5.3.1.16). Catalysed by phosphoribosylformimino-5-aminoimidazole carboxamide ribotide isomerase: hisA (BCTU_069).
(5) N-(5'-Phospho-D-1'-ribulosylformimino)-5-amino-1-(5''-phospho-D-ribosyl)-4-imidazolecarboxamide => D-erythro-1-(Imidazol-4-yl)glycerol 3-phosphate. N-(5'-Phospho-D-1'-ribulosylformimino)-5-amino-1-(5''-phospho-D-ribosyl)-4-imidazolecarboxamide + L-Glutamine <=> D-erythro-1-(Imidazol-4-yl)glycerol 3-phosphate + 1-(5'-Phosphoribosyl)-5-amino-4-imidazolecarboxamide + L-Glutamate (R04558, EC 4.3.2.10). Catalysed by imidazole glycerol-phosphate synthase subunit HisF: hisF (BCTU_070); imidazole glycerol-phosphate synthase subunit HisH: hisH (BCTU_068).
(6) D-erythro-1-(Imidazol-4-yl)glycerol 3-phosphate => 3-(Imidazol-4-yl)-2-oxopropyl phosphate. D-erythro-1-(Imidazol-4-yl)glycerol 3-phosphate <=> 3-(Imidazol-4-yl)-2-oxopropyl phosphate + H2O (R03457, EC 4.2.1.19). Catalysed by imidazoleglycerol-phosphate dehydratase / histidinol-phosphatase: hisB (BCTU_067).
(7) 3-(Imidazol-4-yl)-2-oxopropyl phosphate => L-Histidinol phosphate. L-Histidinol phosphate + 2-Oxoglutarate <=> 3-(Imidazol-4-yl)-2-oxopropyl phosphate + L-Glutamate (R03243, EC 2.6.1.9). Catalysed by histidinol-phosphate aminotransferase: hisC (BCTU_066).
(8) L-Histidinol phosphate => L-Histidinol. L-Histidinol phosphate + H2O <=> L-Histidinol + Orthophosphate (R03013, EC 3.1.3.15). Catalysed by imidazoleglycerol-phosphate dehydratase / histidinol-phosphatase: hisB.
(9) L-Histidinol => L-Histidinal. L-Histidinol + NAD+ <=> L-Histidinal + NADH + H+ (R03012, EC 1.1.1.23). Catalysed by histidinol dehydrogenase: hisD (BCTU_065).
(10) L-Histidinal => L-Histidine. L-Histidinal + H2O + NAD+ <=> L-Histidine + NADH + H+ (R01163, EC 1.1.1.23). Catalysed by histidinol dehydrogenase: hisD.

## Glycolysis, core module involving three-carbon compounds (module M00002, complete in this genome)
(1) Glycerone phosphate <=> D-Glyceraldehyde 3-phosphate. D-Glyceraldehyde 3-phosphate <=> Glycerone phosphate (R01015, EC 5.3.1.1). Catalysed by triosephosphate isomerase (TIM): tpiA (BCTU_198).
(2) D-Glyceraldehyde 3-phosphate <=> 3-Phospho-D-glyceroyl phosphate. D-Glyceraldehyde 3-phosphate + Orthophosphate + NAD+ <=> 3-Phospho-D-glyceroyl phosphate + NADH + H+ (R01061, EC 1.2.1.12). Catalysed by glyceraldehyde 3-phosphate dehydrogenase (phosphorylating): gapA (BCTU_191).
(3) 3-Phospho-D-glyceroyl phosphate <=> 3-Phospho-D-glycerate. ATP + 3-Phospho-D-glycerate <=> ADP + 3-Phospho-D-glyceroyl phosphate (R01512, EC 2.7.2.3). Catalysed by phosphoglycerate kinase: pgk (BCTU_293).
(4) 3-Phospho-D-glycerate <=> 2-Phospho-D-glycerate. 2-Phospho-D-glycerate <=> 3-Phospho-D-glycerate (R01518, EC 5.4.2.11). Catalysed by 2,3-bisphosphoglycerate-dependent phosphoglycerate mutase: gpmA (BCTU_196).
(5) 2-Phospho-D-glycerate <=> Phosphoenolpyruvate. 2-Phospho-D-glycerate <=> Phosphoenolpyruvate + H2O (R00658, EC 4.2.1.11). Catalysed by enolase 1/2/3: eno (BCTU_278).
(6) Phosphoenolpyruvate => Pyruvate. ATP + Pyruvate <=> ADP + Phosphoenolpyruvate (R00200, EC 2.7.1.40). Catalysed by pyruvate kinase: pykA (BCTU_208).

## Threonine biosynthesis, aspartate => homoserine => threonine (module M00018, complete in this genome)
(1) L-Aspartate => 4-Phospho-L-aspartate. ATP + L-Aspartate <=> ADP + 4-Phospho-L-aspartate (R00480, EC 2.7.2.4). Catalysed by bifunctional aspartokinase / homoserine dehydrogenase 1: thrA (BCTU_130).
(2) 4-Phospho-L-aspartate => L-Aspartate 4-semialdehyde. L-Aspartate 4-semialdehyde + Orthophosphate + NADP+ <=> 4-Phospho-L-aspartate + NADPH + H+ (R02291, EC 1.2.1.11). Catalysed by aspartate-semialdehyde dehydrogenase: asd (BCTU_291).
(3) L-Aspartate 4-semialdehyde => L-Homoserine. L-Homoserine + NAD+ <=> L-Aspartate 4-semialdehyde + NADH + H+ (R01773, EC 1.1.1.3). Catalysed by bifunctional aspartokinase / homoserine dehydrogenase 1: thrA. Alternatively: L-Homoserine + NADP+ <=> L-Aspartate 4-semialdehyde + NADPH + H+ (R01775, EC 1.1.1.3). Catalysed by bifunctional aspartokinase / homoserine dehydrogenase 1: thrA.
(4) L-Homoserine => O-Phospho-L-homoserine. ATP + L-Homoserine <=> ADP + O-Phospho-L-homoserine (R01771, EC 2.7.1.39). Catalysed by homoserine kinase: thrB (BCTU_129).
(5) O-Phospho-L-homoserine => L-Threonine. O-Phospho-L-homoserine + H2O <=> L-Threonine + Orthophosphate (R01466, EC 4.2.3.1). Catalysed by threonine synthase: thrc (BCTU_128).

## Pentose phosphate pathway, non-oxidative phase, fructose-6P => ribose-5P (module M00007, complete in this genome)
(1) D-Fructose 6-phosphate + D-Glyceraldehyde 3-phosphate <=> D-Erythrose 4-phosphate + D-Xylulose 5-phosphate (R01067, EC 2.2.1.1). Catalysed by transketolase: tktB (BCTU_059).
(2) D-Erythrose 4-phosphate + D-Fructose 6-phosphate <=> Sedoheptulose 7-phosphate + D-Glyceraldehyde 3-phosphate. Sedoheptulose 7-phosphate + D-Glyceraldehyde 3-phosphate <=> D-Erythrose 4-phosphate + D-Fructose 6-phosphate (R08575, EC 2.2.1.2). Catalysed by transaldolase: talA (BCTU_058).
(3) Sedoheptulose 7-phosphate + D-Glyceraldehyde 3-phosphate <=> D-Ribose 5-phosphate + D-Xylulose 5-phosphate (R01641, EC 2.2.1.1). Catalysed by transketolase: tktB.
(4) D-Xylulose 5-phosphate <=> D-Ribulose 5-phosphate. D-Ribulose 5-phosphate <=> D-Xylulose 5-phosphate (R01529, EC 5.1.3.1). Catalysed by ribulose-phosphate 3-epimerase: rpe (BCTU_362).
(5) D-Ribulose 5-phosphate <=> D-Ribose 5-phosphate. D-Ribose 5-phosphate <=> D-Ribulose 5-phosphate (R01056, EC 5.3.1.6). Catalysed by ribose 5-phosphate isomerase A: rpiA (BCTU_273).

## Arginine biosynthesis, ornithine => arginine (module M00844, complete in this genome)
(1) Carbamoyl phosphate + L-Ornithine => L-Citrulline. Carbamoyl phosphate + L-Ornithine <=> Orthophosphate + L-Citrulline (R01398, EC 2.1.3.3). Catalysed by ornithine carbamoyltransferase: argF (BCTU_239).
(2) L-Citrulline + L-Aspartate => N-(L-Arginino)succinate. ATP + L-Citrulline + L-Aspartate <=> AMP + Diphosphate + N-(L-Arginino)succinate (R01954, EC 6.3.4.5). Catalysed by argininosuccinate synthase: argG (BCTU_031).
(3) N-(L-Arginino)succinate => L-Arginine + Fumarate. N-(L-Arginino)succinate <=> Fumarate + L-Arginine (R01086, EC 4.3.2.1). Catalysed by argininosuccinate lyase: argH (BCTU_032).

## Lysine biosynthesis, succinyl-DAP pathway, aspartate => lysine (module M00016, partly present)
(1) L-Aspartate => 4-Phospho-L-aspartate. Reaction R00480 (thrA), as in step 1 of module M00018.
(2) 4-Phospho-L-aspartate => L-Aspartate 4-semialdehyde. Reaction R02291 (asd), as in step 2 of module M00018.
(3) L-Aspartate 4-semialdehyde => (2S,4S)-4-Hydroxy-2,3,4,5-tetrahydrodipicolinate. L-Aspartate 4-semialdehyde + Pyruvate <=> (2S,4S)-4-Hydroxy-2,3,4,5-tetrahydrodipicolinate + H2O (R10147, EC 4.3.3.7). Catalysed by 4-hydroxy-tetrahydrodipicolinate synthase: dapA (BCTU_061).
(4) (2S,4S)-4-Hydroxy-2,3,4,5-tetrahydrodipicolinate => 2,3,4,5-Tetrahydrodipicolinate. 2,3,4,5-Tetrahydrodipicolinate + NAD+ + H2O <=> (2S,4S)-4-Hydroxy-2,3,4,5-tetrahydrodipicolinate + NADH + H+ (R04198, EC 1.17.1.8). Catalysed by 4-hydroxy-tetrahydrodipicolinate reductase: dapB (BCTU_096). Alternatively: 2,3,4,5-Tetrahydrodipicolinate + NADP+ + H2O <=> (2S,4S)-4-Hydroxy-2,3,4,5-tetrahydrodipicolinate + NADPH + H+ (R04199, EC 1.17.1.8). Catalysed by 4-hydroxy-tetrahydrodipicolinate reductase: dapB.
(5) 2,3,4,5-Tetrahydrodipicolinate => N-Succinyl-2-L-amino-6-oxoheptanedioate. Succinyl-CoA + 2,3,4,5-Tetrahydrodipicolinate + H2O <=> CoA + N-Succinyl-2-L-amino-6-oxoheptanedioate (R04365, EC 2.3.1.117). Catalysed by 2,3,4,5-tetrahydropyridine-2,6-dicarboxylate N-succinyltransferase: dapD (BCTU_144).
(6) N-Succinyl-2-L-amino-6-oxoheptanedioate => N-Succinyl-LL-2,6-diaminoheptanedioate. Reaction R04475.
(7) N-Succinyl-LL-2,6-diaminoheptanedioate => LL-2,6-Diaminoheptanedioate. N-Succinyl-LL-2,6-diaminoheptanedioate + H2O <=> Succinate + LL-2,6-Diaminoheptanedioate (R02734, EC 3.5.1.18). Catalysed by succinyl-diaminopimelate desuccinylase: dapE (BCTU_060).
(8) LL-2,6-Diaminoheptanedioate <=> meso-2,6-Diaminoheptanedioate (R02735, EC 5.1.1.7). Catalysed by diaminopimelate epimerase: dapF (BCTU_388).
(9) meso-2,6-Diaminoheptanedioate => L-Lysine. meso-2,6-Diaminoheptanedioate <=> L-Lysine + CO2 (R00451, EC 4.1.1.20). Catalysed by diaminopimelate decarboxylase: lysA (BCTU_285).

## Valine/isoleucine biosynthesis, pyruvate => valine / 2-oxobutanoate => isoleucine (module M00019, partly present)
(1) Pyruvate => (S)-2-Acetolactate. (S)-2-Acetolactate + CO2 <=> 2 Pyruvate (R00226, EC 2.2.1.6). Catalysed by acetolactate synthase I/II/III large subunit: ilvI (BCTU_143); acetolactate synthase I/III small subunit: ilvH (BCTU_142).
(2) (S)-2-Acetolactate <=> 3-Hydroxy-3-methyl-2-oxobutanoic acid (R05071, EC 1.1.1.86). Catalysed by ketol-acid reductoisomerase: ilvC (BCTU_395).
(3) 3-Hydroxy-3-methyl-2-oxobutanoic acid => (R)-2,3-Dihydroxy-3-methylbutanoate. (R)-2,3-Dihydroxy-3-methylbutanoate + NADP+ <=> 3-Hydroxy-3-methyl-2-oxobutanoic acid + NADPH + H+ (R04440, EC 1.1.1.86). Catalysed by ketol-acid reductoisomerase: ilvC.
Alternative to steps 2-3: (S)-2-Acetolactate => (R)-2,3-Dihydroxy-3-methylbutanoate. (R)-2,3-Dihydroxy-3-methylbutanoate + NADP+ <=> (S)-2-Acetolactate + NADPH + H+ (R04439, EC 1.1.1.86). Catalysed by ketol-acid reductoisomerase: ilvC.
(4) (R)-2,3-Dihydroxy-3-methylbutanoate => 3-Methyl-2-oxobutanoic acid. (R)-2,3-Dihydroxy-3-methylbutanoate <=> 3-Methyl-2-oxobutanoic acid + H2O (R04441, EC 4.2.1.9). Catalysed by dihydroxy-acid dehydratase: ilvD (BCTU_396).
(5) 3-Methyl-2-oxobutanoic acid <=> L-Valine. Reaction R01214.
(6) New starting compound: 2-Oxobutanoate => (S)-2-Aceto-2-hydroxybutanoate. Pyruvate + 2-Oxobutanoate <=> (S)-2-Aceto-2-hydroxybutanoate + CO2 (R08648, EC 2.2.1.6). Catalysed by acetolactate synthase I/II/III large subunit: ilvI; acetolactate synthase I/III small subunit: ilvH.
(7) (S)-2-Aceto-2-hydroxybutanoate <=> (R)-3-Hydroxy-3-methyl-2-oxopentanoate (R05069, EC 1.1.1.86). Catalysed by ketol-acid reductoisomerase: ilvC.
(8) (R)-3-Hydroxy-3-methyl-2-oxopentanoate => (R)-2,3-Dihydroxy-3-methylpentanoate. (R)-2,3-Dihydroxy-3-methylpentanoate + NADP+ <=> (R)-3-Hydroxy-3-methyl-2-oxopentanoate + NADPH + H+ (R05068, EC 1.1.1.86). Catalysed by ketol-acid reductoisomerase: ilvC.
(9) (R)-2,3-Dihydroxy-3-methylpentanoate => (S)-3-Methyl-2-oxopentanoic acid. (R)-2,3-Dihydroxy-3-methylpentanoate <=> (S)-3-Methyl-2-oxopentanoic acid + H2O (R05070, EC 4.2.1.9). Catalysed by dihydroxy-acid dehydratase: ilvD.
(10) (S)-3-Methyl-2-oxopentanoic acid <=> L-Isoleucine. Reaction R02199.

## Shikimate pathway, phosphoenolpyruvate + erythrose-4P => chorismate (module M00022, partly present)
(1) Phosphoenolpyruvate + D-Erythrose 4-phosphate => 2-Dehydro-3-deoxy-D-arabino-heptonate 7-phosphate. Phosphoenolpyruvate + D-Erythrose 4-phosphate + H2O <=> 2-Dehydro-3-deoxy-D-arabino-heptonate 7-phosphate + Orthophosphate (R01826, EC 2.5.1.54). Catalysed by 3-deoxy-7-phosphoheptulonate synthase: aroH (BCTU_079).
(2) 2-Dehydro-3-deoxy-D-arabino-heptonate 7-phosphate => 3-Dehydroquinate. 2-Dehydro-3-deoxy-D-arabino-heptonate 7-phosphate <=> 3-Dehydroquinate + Orthophosphate (R03083, EC 4.2.3.4). Catalysed by 3-dehydroquinate synthase: aroB (BCTU_363).
(3) 3-Dehydroquinate => 3-Dehydroshikimate. 3-Dehydroquinate <=> 3-Dehydroshikimate + H2O (R03084, EC 4.2.1.10). Catalysed by 3-dehydroquinate dehydratase II: aroQ (BCTU_265).
(4) 3-Dehydroshikimate => Shikimate. Reaction R02413.
(5) Shikimate => Shikimate 3-phosphate. ATP + Shikimate <=> ADP + Shikimate 3-phosphate (R02412, EC 2.7.1.71). Catalysed by shikimate kinase: aroK (BCTU_364).
(6) Shikimate 3-phosphate => 5-O-(1-Carboxyvinyl)-3-phosphoshikimate. Phosphoenolpyruvate + Shikimate 3-phosphate <=> Orthophosphate + 5-O-(1-Carboxyvinyl)-3-phosphoshikimate (R03460, EC 2.5.1.19). Catalysed by 3-phosphoshikimate 1-carboxyvinyltransferase: aroA (BCTU_201).
(7) 5-O-(1-Carboxyvinyl)-3-phosphoshikimate => Chorismate. 5-O-(1-Carboxyvinyl)-3-phosphoshikimate <=> Chorismate + Orthophosphate (R01714, EC 4.2.3.5). Catalysed by chorismate synthase: aroc (BCTU_062).

## Tryptophan biosynthesis, chorismate => tryptophan (module M00023, partly present)
(1) Chorismate => Anthranilate. Reaction R00985 or R00986.
(2) Anthranilate => N-(5-Phospho-D-ribosyl)anthranilate. N-(5-Phospho-D-ribosyl)anthranilate + Diphosphate <=> Anthranilate + 5-Phospho-alpha-D-ribose 1-diphosphate (R01073, EC 2.4.2.18). Catalysed by anthranilate phosphoribosyltransferase: trpD (BCTU_183).
(3) N-(5-Phospho-D-ribosyl)anthranilate <=> 1-(2-Carboxyphenylamino)-1-deoxy-D-ribulose 5-phosphate (R03509, EC 5.3.1.24). Catalysed by indole-3-glycerol phosphate synthase / phosphoribosylanthranilate isomerase: trpc (BCTU_182).
(4) 1-(2-Carboxyphenylamino)-1-deoxy-D-ribulose 5-phosphate => Indoleglycerol phosphate. 1-(2-Carboxyphenylamino)-1-deoxy-D-ribulose 5-phosphate <=> Indoleglycerol phosphate + CO2 + H2O (R03508, EC 4.1.1.48). Catalysed by indole-3-glycerol phosphate synthase / phosphoribosylanthranilate isomerase: trpc.
(5) Indoleglycerol phosphate => L-Tryptophan. L-Serine + Indoleglycerol phosphate <=> L-Tryptophan + D-Glyceraldehyde 3-phosphate + H2O (R02722, EC 4.2.1.20). Catalysed by tryptophan synthase alpha chain: trpA (BCTU_180); tryptophan synthase beta chain: trpB (BCTU_181).

## Formaldehyde assimilation, ribulose monophosphate pathway (module M00345, partly present)
(1) D-Ribulose 5-phosphate + Formaldehyde <=> D-arabino-Hex-3-ulose 6-phosphate. Reaction R05338.
(2) D-arabino-Hex-3-ulose 6-phosphate <=> D-Fructose 6-phosphate. Reaction R05339.
(3) D-Fructose 6-phosphate <=> D-Fructose 1,6-bisphosphate. ATP + D-Fructose 6-phosphate <=> ADP + D-Fructose 1,6-bisphosphate (R00756, EC 2.7.1.11). Catalysed by 6-phosphofructokinase 1: pfkA (BCTU_197).
(4) D-Fructose 1,6-bisphosphate <=> D-Glyceraldehyde 3-phosphate. D-Fructose 1,6-bisphosphate <=> Glycerone phosphate + D-Glyceraldehyde 3-phosphate (R01068, EC 4.1.2.13). Catalysed by fructose-bisphosphate aldolase, class II: fba (BCTU_294).

## Further reactions
L-Homocysteine => L-Methionine. 5-Methyltetrahydropteroyltri-L-glutamate + L-Homocysteine <=> Tetrahydropteroyltri-L-glutamate + L-Methionine (R04405, EC 2.1.1.14). Catalysed by 5-methyltetrahydropteroyltriglutamate--homocysteine methyltransferase: metE (BCTU_017).
3-Phosphonooxypyruvate <=> O-Phospho-L-serine. O-Phospho-L-serine + 2-Oxoglutarate <=> 3-Phosphonooxypyruvate + L-Glutamate (R04173, EC 2.6.1.52). Catalysed by phosphoserine aminotransferase: serC (BCTU_202).
Chorismate <=> Prephenate (R01715, EC 5.4.99.5). Catalysed by chorismate mutase / prephenate dehydratase: pheA (BCTU_258).
Prephenate => Phenylpyruvate. Prephenate <=> Phenylpyruvate + H2O + CO2 (R01373, EC 4.2.1.51). Catalysed by chorismate mutase / prephenate dehydratase: pheA.
Phenylpyruvate => L-Phenylalanine. L-Phenylalanine + 2-Oxoglutarate <=> Phenylpyruvate + L-Glutamate (R00694, EC 2.6.1.9). Catalysed by histidinol-phosphate aminotransferase: hisC.
3-(4-Hydroxyphenyl)pyruvate => L-Tyrosine. L-Tyrosine + 2-Oxoglutarate <=> 3-(4-Hydroxyphenyl)pyruvate + L-Glutamate (R00734, EC 2.6.1.9). Catalysed by histidinol-phosphate aminotransferase: hisC.
L-Arogenate => L-Phenylalanine. L-Arogenate <=> L-Phenylalanine + H2O + CO2 (R00691, EC 4.2.1.51). Catalysed by chorismate mutase / prephenate dehydratase: pheA.
D-Ribose 5-phosphate => 5-Phospho-alpha-D-ribose 1-diphosphate. ATP + D-Ribose 5-phosphate <=> AMP + 5-Phospho-alpha-D-ribose 1-diphosphate (R01049, EC 2.7.6.1). Catalysed by ribose-phosphate pyrophosphokinase: prsA (BCTU_114).
Glycine <=> L-Serine. 5,10-Methylenetetrahydrofolate + Glycine + H2O <=> Tetrahydrofolate + L-Serine (R00945, EC 2.1.2.1). Catalysed by glycine hydroxymethyltransferase: glyA (BCTU_189).
L-Histidinol => L-Histidine. L-Histidinol + 2 NAD+ + H2O <=> L-Histidine + 2 NADH + 2 H+ (R01158, EC 1.1.1.23). Catalysed by histidinol dehydrogenase: hisD.

## Modules complete in this genome
Histidine biosynthesis, PRPP => histidine (M00026)
Glycolysis, core module involving three-carbon compounds (M00002)
PRPP biosynthesis, ribose-5P => PRPP (M00005)
Pentose phosphate pathway, non-oxidative phase, fructose-6P => ribose-5P (M00007)
Threonine biosynthesis, aspartate => homoserine => threonine (M00018)
Arginine biosynthesis, ornithine => arginine (M00844)
